Organism: Saccharomyces cerevisiae
Category: Metabolite Pathway / Metabolic

Reactions:
1. Hydrogen Ion + Glycerone phosphate + NADPH => NADP + Glycerol 3-phosphate
2. (2E)-Hexadecenoyl-CoA + Glycerol 3-phosphate => Coenzyme A + 1-palmitoylglycerol 3-phosphate; enzyme: Glycerol-3-phosphate O-acyltransferase (GPT2, SCT1)
3. Palmityl-CoA + 1-palmitoylglycerol 3-phosphate => Coenzyme A + PA(14:1(9Z)/15:1(9Z)); enzyme: oleoyl-CoA: lysophosphatidate acyltransferase (LOA1, ALE1, TGL4, SLC1, TGL5)
4. Transport: PA(14:1(9Z)/15:1(9Z)) [Mitochondrial Outer Membrane] => PA(14:1(9Z)/15:1(9Z)) [Inner Membrane]; transporter: Ups1/Mdm35p heterodimer (UPS1, MDM35)
5. Transport: PA(14:1(9Z)/15:1(9Z)) [Endoplasmic Reticulum] => PA(14:1(9Z)/15:1(9Z)) [Mitochondrial Outer Membrane]; transporter: ERMES COMPLEX (MMM1, MDM12, MDM10, MDM34)
6. Cytidine triphosphate + PA(14:1(9Z)/15:1(9Z)) + Hydrogen Ion => Pyrophosphate + CDP-DG(14:1(9Z)/15:1(9Z)); enzyme: Phosphatidate cytidylyltransferase (CDS1, TAM41); EC 2.7.7.41
7. Glycerol 3-phosphate + CDP-DG(14:1(9Z)/15:1(9Z)) => Cytidine monophosphate + PGP(16:0/16:0) + Hydrogen Ion; enzyme: CDP-diacylglycerol--glycerol-3-phosphate 3-phosphatidyltransferase (PGS1); EC 2.7.8.5
8. Water + PGP(16:0/16:0) => PG(16:0/16:0) + Phosphate; enzyme: Phosphatidylglycerophosphatase GEP4, mitochondrial (GEP4); EC 3.1.3.27
9. PG(16:0/16:0) + CDP-DG(15:1(11Z)/18:1(9Z)) => Cytidine monophosphate + Hydrogen Ion + CL(14:1(9Z)/15:1(9Z)/15:1(11Z)/18:1(9Z)); enzyme: Cardiolipin synthase (CMP-forming) (CRD1); EC 2.7.8.41
10. CL(14:1(9Z)/15:1(9Z)/15:1(11Z)/18:1(9Z)) => CL(14:1(9Z)/15:1(9Z)/15:1(11Z)/18:1(9Z)) (the change is not specified)
11. CL(14:1(9Z)/15:1(9Z)/15:1(11Z)/18:1(9Z)) => 1-MLCL(0:0/16:0/16:0/16:0); enzyme: lipase Cldp1 (CENPK1137D_3078)
12. 1-MLCL(0:0/16:0/16:0/16:0) => 2-MLCL(16:0/16:0/16:0/0:0)
13. 2-MLCL(16:0/16:0/16:0/0:0) => 2-MLCL(16:0/16:0/16:0/0:0) (the change is not specified)
14. 2-MLCL(16:0/16:0/16:0/0:0) => CL(14:1(9Z)/15:1(9Z)/15:1(11Z)/18:1(9Z)); enzyme: transacylase Taz1p (CENPK1137D_1833)

Proteins:
Glycerol-3-phosphate O-acyltransferase 2 (GPT2, P36148); Glycerol-3-phosphate O-acyltransferase 1 (SCT1, P32784); acyl-CoA:lyso-phospholipid acyltransferase (ALE1, Q08548); Probable 1-acyl-sn-glycerol-3-phosphate acyltransferase (SLC1, P33333); Lipase 4 (TGL4, P36165); Lysophosphatidic acid:oleoyl-CoA acyltransferase 1 (LOA1, Q06508); Lipase 5 (TGL5, Q12043); CDP-diacylglycerol--glycerol-3-phosphate 3-phosphatidyltransferase (PGS1, P25578); Phosphatidate cytidylyltransferase, mitochondrial (TAM41, P53230); Phosphatidylglycerophosphatase GEP4, mitochondrial (GEP4, P38812); Protein UPS1, mitochondrial (UPS1, Q05776); Mitochondrial distribution and morphology protein 34 (MDM34, P53083); Phosphatidate cytidylyltransferase (CDS1, P38221); Mitochondrial distribution and morphology protein 35 (MDM35, O60200); Maintenance of mitochondrial morphology protein 1 (MMM1, P41800); Mitochondrial distribution and morphology protein 10 (MDM10, P18409); Mitochondrial distribution and morphology protein 12 (MDM12, Q92328); Cardiolipin synthase (CMP-forming) (CRD1, Q07560); lipase Cldp1 (CENPK1137D_3078, N1P9W4); transacylase Taz1p (CENPK1137D_1833, N1NWI7)

Metabolites:
(2E)-Hexadecenoyl-CoA; 1-MLCL(0:0/16:0/16:0/16:0); 1-palmitoylglycerol 3-phosphate; 2-MLCL(16:0/16:0/16:0/0:0); CDP-DG(14:1(9Z)/15:1(9Z)); CDP-DG(15:1(11Z)/18:1(9Z)); CL(14:1(9Z)/15:1(9Z)/15:1(11Z)/18:1(9Z)); Coenzyme A; Cytidine monophosphate; Cytidine triphosphate; Glycerol 3-phosphate; Glycerone phosphate; Hydrogen Ion; NADP; NADPH; PA(14:1(9Z)/15:1(9Z)); PG(16:0/16:0); PGP(16:0/16:0); Palmityl-CoA; Phosphate; Pyrophosphate; Water

Description:
The biosynthesis of cardiolipin (CL) begins in the endoplasmic reticulum. Glycerone phosphate interacts with an NADPH resulting in the release of NADP and glycerol 3-phosphate. Glycerol 3-phosphate reacts with glycerol-3-phosphate O-acyltransferase resulting in the release of 1-acyl-sn-glycerol 3-phosphate (lysophosphatidic acid or LysoPA). The resulting compound reacts with an acyl-CoA via lysophosphatidate acyltransferase, resulting in the release of a phosphatidic acid (PA or 1,2-diacyl-sn-glycerol 3-phosphate). Phosphatidic acid is transported to the mitochondrial outer membrane. Once in, it gets transported into the mitochondrial inner membrane. The phosphatidic acid reacts with cytidine triphosphate through a phosphatidate cytidyltransferase resulting in the release of a CDP-diacylglycerol (CDP-DG). The resulting compound reacts with a glycerol 3-phosphate through a CDP-diacylglycerol-glycerol-3-phosphate 3-phosphatidyltransferase resulting in the release of cytidine monophosphate and phosphatidylglycerophosphate (PGP). PGP reacts with phosphatidylglycerophosphatase GEP4 resulting in the release of phosphatidylglycerol (PG). PG reacts with a CDP-DG through a cardiolipin synthase resulting in the release of CL and cytidine monophosphate. Cardiolipin remodelling begins with the removal of an acyl chain to form 1-monolysocardiolipin (1-MLCL) via the lipase Cld1p. This is followed by the enzyme Taz1p transferring an acyl chain from a phospholipid (e.g. phosphatidylcholine) to reform cardiolipin.

References:
PMID 8196651, PMID 7961476, PMID 15210723, PMID 7476212, PMID 8789261, PMID 9169874, PMID 11544256, PMID 8196765, PMID 24374639, PMID 7608137, PMID 1332308, PMID 8972579, PMID 8203164

Pathway: Cardiolipin Biosynthesis CL(14:1(9Z)/15:1(9Z)/15:1(11Z)/18:1(9Z)) (SMP0010047, PW010905)